Streptomycin biosynthesis in Legionella lansingensis
Subsystem of 45067.5 (emmamglass/ProbioticsAndWomensHealth), a genome-scale metabolic model of Legionella lansingensis. It holds 6 reactions and 7 genes.
The model file names no subsystems; reactions are grouped by the subsystem or pathway that their identifiers have in BiGG, VMH, KEGG or MetaCyc, so a group may be only a fragment of its pathway.
The model names genes by KEGG entries, such as abat:CFX1CAM_0766. These are probably homologs, not this organism's own genes.

1. Dtdp-4-Dehydrorhamnose Reductase (rxn32259_c), EC 1.1.1.133
   dTDP-4-oxo-L-rhamnose + NADPH + H+ ⇌ dTDP-rhamnose + NADP  (cytosol)
   Genes: llg:44548918_01755

2. Myo-Inositol-1(Or 4)-Monophosphatase (rxn28001_c), EC 3.1.3.25
   Inositol 3-phosphate + H2O → Phosphate + L-Inositol  (cytosol)
   Genes: llg:44548918_00800

3. myo-Inositol:NAD+ 2-oxidoreductase (rxn00879_c), EC 1.1.1.18
   NAD + L-Inositol ⇌ 2-Inosose + NADH + H+  (cytosol)
   Genes: abat:CFX1CAM_0766 or sdr:SCD_n02899

4. Dttp:Alpha-D-Glucose-1-Phosphate Thymidylyltransferase (rxn33715_c), EC 2.7.7.24
   TTP + Glucose-1-phosphate ⇌ PPi + dTDPglucose  (cytosol)
   Genes: llg:44548918_01744

5. Dtdp-Glucose 4,6-Dehydratase (rxn33182_c), EC 4.2.1.46
   dTDPglucose → dTDP-4-oxo-6-deoxy-D-glucose + H2O  (cytosol)
   Genes: llg:44548918_01745

6. Hexokinase (rxn34232_c), EC 2.7.1.1, 2.7.1.2
   ATP + D-Glucose ⇌ ADP + H+ + D-glucose-6-phosphate  (cytosol)
   Genes: llg:44548918_01396